A KEGG organism pathway
Organism: Francisella tularensis subsp. holarctica PHIT-FT049 (Prokaryotes > Bacteria > other Gammaproteobacteria > Francisella)
The steps and any description are KEGG's general ones. This genome's genes are matched to them by orthology.

Reactions:
  3-Oxo-OPC8-CoA => OPC6-CoA. OPC6-CoA + Acetyl-CoA <=> CoA + 3-Oxo-OPC8-CoA (R07891, EC 2.3.1.16). Catalysed by acetyl-CoA acyltransferase: X557_03100.
  3-Oxo-OPC6-CoA => OPC4-CoA. OPC4-CoA + Acetyl-CoA <=> CoA + 3-Oxo-OPC6-CoA (R07895, EC 2.3.1.16). Catalysed by acetyl-CoA acyltransferase: X557_03100.
  3-Oxo-OPC4-CoA => (+)-7-Isojasmonic acid CoA. (+)-7-Isojasmonic acid CoA + Acetyl-CoA <=> CoA + 3-Oxo-OPC4-CoA (R07899, EC 2.3.1.16). Catalysed by acetyl-CoA acyltransferase: X557_03100.

This pathway is alpha-Linolenic acid metabolism - Francisella tularensis subsp. holarctica PHIT-FT049.
KEGG pathway fto00592
Class: Metabolism > Lipid metabolism
